Path2Models BMID000000142354: Biosynthesis of siderophore group nonribosomal peptides
Organism: Bacillus thuringiensis Bt407
3 reactions and 4 genes.
The model assigns no subsystems; reactions are grouped by the KEGG pathway of their KEGG reaction, so a group may be only a fragment of its pathway. Arrows are two-way because the pipeline did not curate directions.

1. chorismate hydroxymutase (MNXR3070_i), EC 5.4.4.2, 5.4.99.6
   chorismate(2-) <-> isochorismate(2-)  (intracellular)
   Genes: BTB_c23850 or BTB_c50170

2. Isochorismate pyruvate-hydrolase (MNXR3071_i), EC 3.3.2.1
   H2O + isochorismate(2-) <-> 2,3-dihydroxy-2,3-dihydrobenzoate + pyruvate  (intracellular)
   Genes: BTB_c23870

3. 2,3-dihydro-2,3-dihydroxybenzoate:NAD+ oxidoreductase (MNXR1542_i), EC 1.3.1.28
   H(+) + NADH(2-) + 2,3-dihydroxybenzoate <-> 2,3-dihydroxy-2,3-dihydrobenzoate + NAD(+)  (intracellular)
   Genes: BTB_c23840

Genes: BTB_c23850, BTB_c50170, BTB_c23840, BTB_c23870